Aminoacyl-tRNA biosynthesis - Burkholderia pseudomallei MSHR520
KEGG pathway bpsd00970
Organism: Burkholderia pseudomallei MSHR520 (Prokaryotes > Bacteria > Betaproteobacteria > Burkholderia)
Derived from the reference map by orthology, which does not show that the pathway is active here.
Class: Genetic Information Processing > Translation

Reactions:
- L-Tyrosine => L-Tyrosyl-tRNA(Tyr). ATP + L-Tyrosine + tRNA(Tyr) <=> AMP + Diphosphate + L-Tyrosyl-tRNA(Tyr) (R02918, EC 6.1.1.1). Catalysed by tyrosyl-tRNA synthetase: tyrS (BBX_936).
- L-Alanine => L-Alanyl-tRNA. ATP + L-Alanine + tRNA(Ala) <=> AMP + Diphosphate + L-Alanyl-tRNA (R03038, EC 6.1.1.7). Catalysed by alanyl-tRNA synthetase: alaS (BBX_2484).
- L-Arginine => L-Arginyl-tRNA(Arg). ATP + L-Arginine + tRNA(Arg) <=> AMP + Diphosphate + L-Arginyl-tRNA(Arg) (R03646, EC 6.1.1.19). Catalysed by arginyl-tRNA synthetase: argS (BBX_3548).
- L-Asparaginyl-tRNA(Asn) => L-Aspartyl-tRNA(Asn). L-Asparaginyl-tRNA(Asn) + L-Glutamate + Orthophosphate + ADP <=> L-Aspartyl-tRNA(Asn) + L-Glutamine + ATP + H2O (R04212, EC 6.3.5.6). Catalysed by aspartyl-tRNA(Asn)/glutamyl-tRNA(Gln) amidotransferase subunit A: BBX_1300, gatA (BBX_195); aspartyl-tRNA(Asn)/glutamyl-tRNA(Gln) amidotransferase subunit B: gatB (BBX_194); aspartyl-tRNA(Asn)/glutamyl-tRNA(Gln) amidotransferase subunit C: gatC (BBX_196).
- L-Cysteine => L-Cysteinyl-tRNA(Cys). ATP + L-Cysteine + tRNA(Cys) <=> AMP + Diphosphate + L-Cysteinyl-tRNA(Cys) (R03650, EC 6.1.1.16). Catalysed by cysteinyl-tRNA synthetase: cysS (BBX_1701), cysS (BBX_4050).
- L-Glutamine => Glutaminyl-tRNA. ATP + L-Glutamine + tRNA(Gln) <=> AMP + Diphosphate + Glutaminyl-tRNA (R03652, EC 6.1.1.18). Catalysed by glutaminyl-tRNA synthetase: glnS (BBX_2487).
- Glutaminyl-tRNA => L-Glutamyl-tRNA(Gln). Glutaminyl-tRNA + L-Glutamate + Orthophosphate + ADP <=> L-Glutamyl-tRNA(Gln) + L-Glutamine + ATP + H2O (R03905, EC 6.3.5.7). Catalysed by aspartyl-tRNA(Asn)/glutamyl-tRNA(Gln) amidotransferase subunit A: BBX_1300, gatA; aspartyl-tRNA(Asn)/glutamyl-tRNA(Gln) amidotransferase subunit B: gatB; aspartyl-tRNA(Asn)/glutamyl-tRNA(Gln) amidotransferase subunit C: gatC.
- Glycine => Glycyl-tRNA(Gly). ATP + Glycine + tRNA(Gly) <=> AMP + Diphosphate + Glycyl-tRNA(Gly) (R03654, EC 6.1.1.14). Catalysed by glycyl-tRNA synthetase alpha chain: glyQ (BBX_3283); glycyl-tRNA synthetase beta chain: glyS (BBX_3284).
- L-Histidine => L-Histidyl-tRNA(His). ATP + L-Histidine + tRNA(His) <=> AMP + Diphosphate + L-Histidyl-tRNA(His) (R03655, EC 6.1.1.21). Catalysed by histidyl-tRNA synthetase: hisS (BBX_1995).
- L-Isoleucine => L-Isoleucyl-tRNA(Ile). ATP + L-Isoleucine + tRNA(Ile) <=> AMP + Diphosphate + L-Isoleucyl-tRNA(Ile) (R03656, EC 6.1.1.5). Catalysed by isoleucyl-tRNA synthetase: ileS (BBX_3064), ileS (BBX_3779).
- L-Leucine => L-Leucyl-tRNA. ATP + L-Leucine + tRNA(Leu) <=> AMP + Diphosphate + L-Leucyl-tRNA (R03657, EC 6.1.1.4). Catalysed by leucyl-tRNA synthetase: BBX_5946, leuS (BBX_899).
- L-Lysine => L-Lysyl-tRNA. ATP + L-Lysine + tRNA(Lys) <=> AMP + Diphosphate + L-Lysyl-tRNA (R03658, EC 6.1.1.6). Catalysed by lysyl-tRNA synthetase, class II: lysS (BBX_1609).
- L-Methionine => L-Methionyl-tRNA. ATP + L-Methionine + tRNA(Met) <=> AMP + Diphosphate + L-Methionyl-tRNA (R03659, EC 6.1.1.10). Catalysed by methionyl-tRNA synthetase: metG (BBX_2982).
- L-Methionyl-tRNA + 10-Formyltetrahydrofolate <=> Tetrahydrofolate + N-Formylmethionyl-tRNA (R03940, EC 2.1.2.9). Catalysed by methionyl-tRNA formyltransferase: BBX_1951, fmt (BBX_214).
- L-Phenylalanine => L-Phenylalanyl-tRNA(Phe). ATP + L-Phenylalanine + tRNA(Phe) <=> AMP + Diphosphate + L-Phenylalanyl-tRNA(Phe) (R03660, EC 6.1.1.20). Catalysed by phenylalanyl-tRNA synthetase alpha chain: pheS (BBX_2414); phenylalanyl-tRNA synthetase beta chain: pheT (BBX_2413).
- L-Proline => L-Prolyl-tRNA(Pro). ATP + L-Proline + tRNA(Pro) <=> AMP + Diphosphate + L-Prolyl-tRNA(Pro) (R03661, EC 6.1.1.15). Catalysed by prolyl-tRNA synthetase: proS (BBX_837).
- L-Serine => L-Seryl-tRNA(Ser). ATP + L-Serine + tRNA(Ser) <=> AMP + Diphosphate + L-Seryl-tRNA(Ser) (R03662, EC 6.1.1.11). Catalysed by seryl-tRNA synthetase: serS (BBX_1247).
- L-Threonine => L-Threonyl-tRNA(Thr). ATP + L-Threonine + tRNA(Thr) <=> AMP + Diphosphate + L-Threonyl-tRNA(Thr) (R03663, EC 6.1.1.3). Catalysed by threonyl-tRNA synthetase: thrS (BBX_2418), thrS (BBX_4043).
- L-Tryptophan => L-Tryptophanyl-tRNA(Trp). ATP + L-Tryptophan + tRNA(Trp) <=> AMP + Diphosphate + L-Tryptophanyl-tRNA(Trp) (R03664, EC 6.1.1.2). Catalysed by tryptophanyl-tRNA synthetase: trpS (BBX_1630), trpS (BBX_4433).
- L-Valine => L-Valyl-tRNA(Val). ATP + L-Valine + tRNA(Val) <=> AMP + Diphosphate + L-Valyl-tRNA(Val) (R03665, EC 6.1.1.9). Catalysed by valyl-tRNA synthetase: valS (BBX_2455).
- L-Aspartate => L-Aspartyl-tRNA(Asp). tRNA(Asp) + L-Aspartate + ATP <=> L-Aspartyl-tRNA(Asp) + Diphosphate + AMP (R05577, EC 6.1.1.12). Catalysed by aspartyl-tRNA synthetase: aspS (BBX_3307).
- L-Glutamate => L-Glutamyl-tRNA(Glu). tRNA(Glu) + L-Glutamate + ATP <=> L-Glutamyl-tRNA(Glu) + Diphosphate + AMP (R05578, EC 6.1.1.17). Catalysed by glutamyl-tRNA synthetase: gltX (BBX_1747).
- L-Serine => L-Seryl-tRNA(Sec). ATP + L-Serine + tRNA(Sec) <=> AMP + Diphosphate + L-Seryl-tRNA(Sec) (R08218, EC 6.1.1.11). Catalysed by seryl-tRNA synthetase: serS.
- L-Seryl-tRNA(Sec) => L-Selenocysteinyl-tRNA(Sec). L-Seryl-tRNA(Sec) + Selenophosphoric acid <=> L-Selenocysteinyl-tRNA(Sec) + Orthophosphate (R08219, EC 2.9.1.1). Catalysed by L-seryl-tRNA(Ser) seleniumtransferase: selA (BBX_4179).

Other genes on the map:
- BBX_1748: tRNA-Ala [K14218]
- BBX_2719: tRNA-Ala [K14218]
- BBX_497: tRNA-Ala [K14218]
- BBX_5423: tRNA-Ala [K14218]
- BBX_552: tRNA-Ala [K14218]
- BBX_776: tRNA-Ala [K14218]
- BBX_1271: tRNA-Arg [K14219]
- BBX_1272: tRNA-Arg [K14219]
- BBX_2569: tRNA-Arg [K14219]
- BBX_2916: tRNA-Arg [K14219]
- BBX_418: tRNA-Arg [K14219]
- BBX_1377: tRNA-Asn [K14220]
- BBX_1378: tRNA-Asn [K14220]
- BBX_1750: tRNA-Asp [K14221]
- BBX_1752: tRNA-Asp [K14221]
- BBX_1889: tRNA-Asp [K14221]
- BBX_1426: tRNA-Cys [K14222]
- BBX_6138: tRNA-Cys [K14222]
- BBX_3404: tRNA-Gln [K14223]
- BBX_1749: tRNA-Glu [K14224]
- BBX_1751: tRNA-Glu [K14224]
- BBX_1204: tRNA-Gly [K14225]
- BBX_1424: tRNA-Gly [K14225]
- BBX_1425: tRNA-Gly [K14225]
- BBX_557: tRNA-Gly [K14225]
- BBX_2320: tRNA-His [K14226]
- BBX_2720: tRNA-Ile [K14227]
- BBX_5422: tRNA-Ile [K14227]
- BBX_551: tRNA-Ile [K14227]
- BBX_775: tRNA-Ile [K14227]
- BBX_1862: tRNA-Leu [K14228]
- BBX_2345: tRNA-Leu [K14228]
- BBX_2346: tRNA-Leu [K14228]
- BBX_2758: tRNA-Leu [K14228]
- BBX_3030: tRNA-Leu [K14228]
- BBX_5898: tRNA-Leu [K14228]
- BBX_1077: tRNA-Lys [K14229]
- BBX_223: tRNA-Lys [K14229]
- BBX_1584: tRNA-Met [K14230]
- BBX_2332: tRNA-Met [K14230]
- BBX_3202: tRNA-Met [K14230]
- BBX_4319: tRNA-Met [K14230]
- BBX_207: tRNA-Phe [K14231]
- BBX_2408: tRNA-Pro [K14232]
- BBX_2581: tRNA-Pro [K14232]
- BBX_829: tRNA-Pro [K14232]
- BBX_1248: tRNA-Ser [K14233]
- BBX_1263: tRNA-Ser [K14233]
- BBX_1706: tRNA-Ser [K14233]
- BBX_5455: tRNA-Ser [K14233]
- BBX_1288: tRNA-Thr [K14234]
- BBX_558: tRNA-Thr [K14234]
- BBX_673: tRNA-Thr [K14234]
- BBX_560: tRNA-Trp [K14235]
- BBX_556: tRNA-Tyr [K14236]
- BBX_1559: tRNA-Val [K14237]
- BBX_1883: tRNA-Val [K14237]
- BBX_2419: tRNA-Val [K14237]
- BBX_4605: tRNA-Val [K14237]
